Arginine and proline metabolism in an organism or community that the file does not name
Subsystem of ModelinRefCondition_mgdg183_6_9_12_c (bgoli/cbmpy-dev), a genome-scale metabolic model of an organism or community that the file does not name. It holds 34 reactions.
The model file names no subsystems; reactions are grouped by the subsystem or pathway that their identifiers have in BiGG, VMH, KEGG or MetaCyc, so a group may be only a fragment of its pathway.

reaction | equation | compartment | EC | gene rule | PMID
HPROb: L-hydroxyproline reductase (NADP) | 2 H+ + Nicotinamide adenine dinucleotide phosphate - reduced + L-1-Pyrroline-3-hydroxy-5-carboxylate <-> Nicotinamide adenine dinucleotide phosphate + trans-4-Hydroxy-L-proline | cytosol | 1.5.1.12, 1.5.1.2 | - | -
HPROa: L-hydroxyproline reductase (NAD) | 2 H+ + Nicotinamide adenine dinucleotide - reduced + L-1-Pyrroline-3-hydroxy-5-carboxylate <-> Nicotinamide adenine dinucleotide + trans-4-Hydroxy-L-proline | cytosol | 1.5.1.12, 1.5.1.2 | - | -
PROAKGOX1r: L-Proline,2-oxoglutarate:oxygen oxidoreductase (4-hydroxylating) (ER) | O2 + L-Proline + 2-Oxoglutarate <-> Succinate + CO2 + trans-4-Hydroxy-L-proline | cytosol | 1.14.11, 1.14.11.2 | - | -
CBMK: Carbamate kinase | ATP + CO2 + Ammonium -> ADP + 2 H+ + Carbamoyl phosphate | cytosol | - | - | -
OCBT: ornithine carbamoyltransferase | Carbamoyl phosphate + Ornithine <-> H+ + Phosphate + L-Citrulline | cytosol | 2.1.3.3 | - | -
ARGSS: argininosuccinate synthase | ATP + L-Aspartate + L-Citrulline -> H+ + Diphosphate + AMP + N(omega)-(L-Arginino)succinate | cytosol | 6.3.4.5 | - | -
ARGSL: argininosuccinate lyase | N(omega)-(L-Arginino)succinate <-> Fumarate + L-Arginine | cytosol | 4.3.2.1 | - | -
ARGDC: arginine decarboxylase | H+ + L-Arginine -> CO2 + Agmatine | cytosol | 4.1.1.19 | - | -
AGMT: agmatinase | H2O + Agmatine -> Putrescine + Urea | cytosol | 3.5.3.11 | - | -
SPMS: spermidine synthase | Putrescine + S-Adenosylmethioninamine -> H+ + 5-Methylthioadenosine + Spermidine | cytosol | 2.5.1.16 | - | -
MTAP: 5'-methylthioadenosine phosphorylase | Phosphate + 5-Methylthioadenosine -> Adenine + 5-Methylthio-5-deoxy-D-ribose 1-phosphate | cytosol | 2.4.2.28 | - | -
MTRI: 5-methylthioribose-1-phosphate isomerase | 5-Methylthio-5-deoxy-D-ribose 1-phosphate -> 5-Methylthio-5-deoxy-D-ribulose 1-phosphate | cytosol | 5.3.1.23 | - | -
AMID: amidase | H2O + 4-Guanidinobutanamide -> Ammonium + 4-Guanidinobutanoate | cytosol | 3.5.1.4 | - | -
GDBTALDH: 4 Guanidinobutanoate | 4-Guanidinobutanal + Nicotinamide adenine dinucleotide + H2O <-> 4-Guanidinobutanoate + Nicotinamide adenine dinucleotide - reduced + H+ | cytosol | 1.2.1.54 | - | -
GUDBUTNAH: 4-Guanidinobutanoate amidinohydrolase | 4-Guanidinobutanoate + H2O -> 4-Aminobutanoate + Urea | cytosol | 3.5.3.7 | - | -
ABTA: 4-aminobutyrate transaminase | 4-Aminobutanoate + 2-Oxoglutarate -> L-Glutamate + Succinic semialdehyde | cytosol | 2.6.1.19 | - | -
ACGS: N-acetylglutamate synthase | Acetyl-CoA + L-Glutamate -> H+ + N-Acetyl-L-glutamate + Coenzyme A | cytosol | 2.3.1.1 | - | -
ACGK: acetylglutamate kinase | ATP + N-Acetyl-L-glutamate -> ADP + N-Acetyl-L-glutamyl 5-phosphate | cytosol | 2.7.2.8 | - | -
AGPR: N-acetyl-g-glutamyl-phosphate reductase | Nicotinamide adenine dinucleotide phosphate + Phosphate + N-Acetyl-L-glutamate 5-semialdehyde <-> H+ + Nicotinamide adenine dinucleotide phosphate - reduced + N-Acetyl-L-glutamyl 5-phosphate | cytosol | 1.2.1.38 | - | -
ACOTA: acetylornithine transaminase | N2-Acetyl-L-ornithine + 2-Oxoglutarate <-> L-Glutamate + N-Acetyl-L-glutamate 5-semialdehyde | cytosol | 2.6.1.11 | - | -
GLU5K: glutamate 5-kinase | ATP + L-Glutamate -> ADP + L-Glutamate 5-phosphate | cytosol | 2.7.2.11 | - | -
G5SD: glutamate-5-semialdehyde dehydrogenase | H+ + Nicotinamide adenine dinucleotide phosphate - reduced + L-Glutamate 5-phosphate -> Nicotinamide adenine dinucleotide phosphate + Phosphate + L-Glutamate 5-semialdehyde | cytosol | 1.2.1.41 | - | -
G5SADs: L-glutamate 5-semialdehyde dehydratase (spontaneous) | L-Glutamate 5-semialdehyde -> H+ + H2O + 1-Pyrroline-5-carboxylate | cytosol | - | - | -
P5CR: pyrroline-5-carboxylate reductase(nadph) | 2 H+ + Nicotinamide adenine dinucleotide phosphate - reduced + 1-Pyrroline-5-carboxylate -> Nicotinamide adenine dinucleotide phosphate + L-Proline | cytosol | 1.5.1.2 | - | -
PROD2: Proline dehydrogenase | Flavin adenine dinucleotide oxidized [cytosol] + L-Proline [cytosol] -> H+ [cytosol] + FADH2 [extracellular space] + 1-Pyrroline-5-carboxylate [cytosol] | several | 1.5.-.-, 1.5.99.8 | - | -
P5CD: 1-pyrroline-5-carboxylate dehydrogenase | Nicotinamide adenine dinucleotide + 2 H2O + 1-Pyrroline-5-carboxylate -> H+ + Nicotinamide adenine dinucleotide - reduced + L-Glutamate | cytosol | 1.2.1.88, 1.5.1.12 | - | -
P5CRx: pyrroline-5-carboxylate reductase(nadh) | 2 H+ + Nicotinamide adenine dinucleotide - reduced + 1-Pyrroline-5-carboxylate -> Nicotinamide adenine dinucleotide + L-Proline | cytosol | 1.5.1.2, 1.5.99.8 | - | -
NABTNO: N4-Acetylaminobutanal_NAD+ oxidoreductase | Nicotinamide adenine dinucleotide + H2O + N4-Acetylaminobutanal -> 2 H+ + Nicotinamide adenine dinucleotide - reduced + 4-Acetamidobutanoate | cytosol | 1.2.1.3 | - | -
ORNTA: ornithine transaminase | 2-Oxoglutarate + Ornithine -> L-Glutamate + L-Glutamate 5-semialdehyde | cytosol | 2.6.1.13 | - | -
ABUTD: Aminobutyraldehyde dehydrogenase | Nicotinamide adenine dinucleotide + H2O + 4-Aminobutanal -> 2 H+ + Nicotinamide adenine dinucleotide - reduced + 4-Aminobutanoate | cytosol | 1.2.1.-, 1.2.1.19, 1.2.1.3 | - | -
ADMDC: adenosylmethionine decarboxylase | H+ + S-Adenosyl-L-methionine -> CO2 + S-Adenosylmethioninamine | cytosol | 4.1.1.50 | - | -
CBPS: carbamoyl-phosphate synthase (glutamine-hydrolysing) | 2 ATP + H2O + Bicarbonate + L-Glutamine -> 2 ADP + 2 H+ + Phosphate + L-Glutamate + Carbamoyl phosphate | cytosol | 6.3.5.5 | - | -
PHCD: L-1-pyrroline-3-hydroxy-5-carboxylate dehydrogenase | Nicotinamide adenine dinucleotide + 2 H2O + L-1-Pyrroline-3-hydroxy-5-carboxylate -> H+ + Nicotinamide adenine dinucleotide - reduced + L-erythro-4-Hydroxyglutamate | cytosol | 1.2.1.88, 1.5.1, 1.5.1.12 | - | -
EHGLAT: L-erythro-4-Hydroxyglutamate_2-oxoglutarate aminotransferase | 2-Oxoglutarate + L-erythro-4-Hydroxyglutamate -> L-Glutamate + 4-Hydroxy-2-oxoglutarate | cytosol | 2.6.1.23 | - | -